Path2Models BMID000000141022: Valine, leucine and isoleucine biosynthesis
Organism: Oenococcus oeni (strain ATCC BAA-331 / PSU-1)
19 reactions and 12 genes.
The model assigns no subsystems; reactions are grouped by the KEGG pathway of their KEGG reaction, so a group may be only a fragment of its pathway. Arrows are two-way because the pipeline did not curate directions.

1. R03898 (MNXR15483_i), EC 4.2.1.35
   H2O + citraconate(2-) <-> D-erythro-3-methylmalate(2-)  (intracellular)
   Genes: OEOE_1725 or OEOE_1726

2. (R)-2-Methylmalate hydro-lyase (MNXR7636_i), EC 4.2.1.35
   H2O + citraconate(2-) <-> D-citramalate(2-)  (intracellular)
   Genes: OEOE_1725 or OEOE_1726

3. R01652 (MNXR3962_i), EC 1.1.1.85
   H(+) + (2S)-2-isopropyl-3-oxosuccinate(2-) <-> CO(2) + 4-methyl-2-oxopentanoate  (intracellular)

4. L-Leucine:2-oxoglutarate aminotransferase (MNXR31792_i), EC 2.6.1.42, 2.6.1.6, 2.6.1.67
   4-methyl-2-oxopentanoate + L-glutamate <-> L-leucine zwitterion + 2-oxoglutarate  (intracellular)
   Genes: OEOE_1296 or MetaCyc_GHNL_1296_MONOMER

5. L-Valine:2-oxoglutarate aminotransferase (MNXR32586_i), EC 2.6.1.42, 2.6.1.6
   3-methyl-2-oxobutanoate + L-glutamate <-> L-valine zwitterion + 2-oxoglutarate  (intracellular)
   Genes: OEOE_1296 or MetaCyc_GHNL_1296_MONOMER

6. L-Isoleucine:2-oxoglutarate aminotransferase (MNXR31743_i), EC 2.6.1.42, 2.6.1.67
   2-oxoglutarate + L-isoleucine zwitterion <-> (S)-3-methyl-2-oxovalerate + L-glutamate  (intracellular)
   Genes: OEOE_1296 or MetaCyc_GHNL_1296_MONOMER

7. L-Isoleucine:NAD+ oxidoreductase(deaminating) (MNXR14982_i), EC 1.4.1.9
   H2O + L-isoleucine zwitterion + NAD(+) <-> H(+) + NADH(2-) + NH4(+) + (S)-3-methyl-2-oxovalerate  (intracellular)
   Genes: OEOE_1296

8. (R)-2,3-Dihydroxy-3-methylpentanoate hydro-lyase (MNXR1536_i), EC 4.2.1.9
   H2O + (S)-3-methyl-2-oxovalerate <-> (2R,3R)-2,3-dihydroxy-3-methylpentanoate  (intracellular)

9. L-leucine:NAD+ oxidoreductase (deaminating) (MNXR5732_i), EC 1.4.1.9
   H(+) + NADH(2-) + NH4(+) + 4-methyl-2-oxopentanoate <-> L-leucine zwitterion + H2O + NAD(+)  (intracellular)
   Genes: OEOE_1296

10. L-Valine:NAD+ oxidoreductase(deaminating) (MNXR14818_i), EC 1.4.1.23, 1.4.1.9
   H(+) + NADH(2-) + NH4(+) + 3-methyl-2-oxobutanoate <-> L-valine zwitterion + H2O + NAD(+)  (intracellular)
   Genes: OEOE_1296

11. 3-Isopropylmalate:NAD+ oxidoreductase (MNXR3132_i), EC 1.1.1.85
   H(+) + NADH(2-) + (2S)-2-isopropyl-3-oxosuccinate(2-) <-> NAD(+) + (2R,3S)-3-isopropylmalate(2-)  (intracellular)

12. 3-Isopropylmalate hydro-lyase (MNXR3133_i), EC 4.2.1.33
   (2R,3S)-3-isopropylmalate(2-) <-> 2-isopropylmaleate(2-) + H2O  (intracellular)
   Genes: OEOE_1725 or OEOE_1726 or MetaCyc_GHNL_1725_MONOMER or MetaCyc_GHNL_1726_MONOMER

13. 2-Isopropylmalate hydro-lyase (MNXR3134_i), EC 4.2.1.33
   (2S)-2-isopropylmalate(2-) <-> 2-isopropylmaleate(2-) + H2O  (intracellular)
   Genes: OEOE_1725 or OEOE_1726 or MetaCyc_GHNL_1725_MONOMER or MetaCyc_GHNL_1726_MONOMER

14. L-Valine:pyruvate aminotransferase (MNXR5342_i), EC 2.6.1.66
   3-methyl-2-oxobutanoate + L-alanine zwitterion <-> L-valine zwitterion + pyruvate  (intracellular)
   Genes: OEOE_1296

15. pyruvate:2-oxobutanoate acetaldehydetransferase (decarboxylating) (MNXR385_i), EC 2.2.1.6, 4.1.3.18
   H(+) + 2-oxobutanoate + pyruvate <-> (S)-2-hydroxy-2-ethyl-3-oxobutanoate + CO(2)  (intracellular)
   Genes: OEOE_1703 or OEOE_1763 or MetaCyc_GHNL_1703_MONOMER or MetaCyc_GHNL_1763_MONOMER

16. pyruvate:pyruvate acetaldehydetransferase (decarboxylating) (MNXR392_i), EC 2.2.1.6, 4.1.3.18
   H(+) + 2 pyruvate <-> CO(2) + 2-acetyllactate  (intracellular)
   Genes: OEOE_1703 or OEOE_1763 or MetaCyc_GHNL_1703_MONOMER or MetaCyc_GHNL_1763_MONOMER

17. L-threonine ammonia-lyase (2-oxobutanoate-forming) (MNXR5058_i), EC 4.3.1.19
   NH4(+) + 2-oxobutanoate <-> L-threonine zwitterion  (intracellular)

18. 2,3-Dihydroxy-3-methylbutanoate hydro-lyase (MNXR1535_i), EC 4.2.1.9
   2,3-dihydroxy-3-methylbutanoate <-> H2O + 3-methyl-2-oxobutanoate  (intracellular)

19. acetyl-CoA:3-methyl-2-oxobutanoate C-acetyltransferase (thioester-hydrolysing, carboxymethyl-forming) (MNXR3135_i), EC 2.3.3.13, 4.1.3.12
   H2O + acetyl-CoA(4-) + 3-methyl-2-oxobutanoate <-> H(+) + CoA + (2S)-2-isopropylmalate(2-)  (intracellular)
   Genes: OEOE_1723 or MetaCyc_GHNL_1723_MONOMER